Vitamin B6 metabolism in Weissella koreensis (strain KACC 15510)
Subsystem of Path2Models BMID000000140539, a genome-scale metabolic model of Weissella koreensis (strain KACC 15510). It holds 13 reactions and 3 genes.
The model assigns no subsystems; reactions are grouped by the KEGG pathway of their KEGG reaction, so a group may be only a fragment of its pathway. Arrows are two-way because the pipeline did not curate directions.

- H(+) + pyridoxamine 5'-phosphate(1-) + ADP ⇌ ATP + pyridoxaminium(1+) in the intracellular. ATP:pyridoxal 5'-phosphotransferase (EC 2.7.1.35), encoded by WKK_RS00355 [WKK_00375]. KEGG R02493.
- H2O + pyridoxamine 5'-phosphate(1-) ⇌ pyridoxaminium(1+) + phosphate in the intracellular. pyridoxamine-5'-phosphate phosphohydrolase (EC 3.1.3.74), encoded by WKK_RS00355 [WKK_00375]. KEGG R02494.
- H(+) + pyridoxine 5'-phosphate(2-) + ADP ⇌ ATP + pyridoxine in the intracellular. ATP:pyridoxine 5'-phosphotransferase (EC 2.7.1.-, 2.7.1.35), encoded by WKK_RS00355 [WKK_00375]. KEGG R01909.
- H2O + pyridoxine 5'-phosphate(2-) ⇌ pyridoxine + phosphate in the intracellular. pyridoxine-5'-phosphate phosphohydrolase (EC 3.1.3.74), encoded by WKK_RS00355 [WKK_00375]. KEGG R01911.
- 2 H(+) + (2S)-2-amino-3-oxo-4-(phosphonatooxy)butanoate ⇌ 3-ammonio-2-oxopropyl phosphate(1-) + CO(2) in the intracellular. R07406 (EC 1.1.1.262), no gene assigned. KEGG R07406.
- H(+) + 2 H2O + pyridoxine 5'-phosphate(2-) + phosphate ⇌ 3-ammonio-2-oxopropyl phosphate(1-) + 1-deoxy-D-xylulose 5-phosphate(2-) in the intracellular. pyridoxine 5'-phosphate synthase (EC 2.6.99.2), no gene assigned. KEGG R05838.
- dioxygen + pyridoxine 5'-phosphate(2-) ⇌ pyridoxal 5'-phosphate + hydrogen peroxide in the intracellular. Pyridoxine 5-phosphate:oxygen oxidoreductase (EC 1.4.3.5), no gene assigned. KEGG R00278.
- H(+) + pyridoxal 5'-phosphate + ADP ⇌ ATP + pyridoxal in the intracellular. ATP:pyridoxal 5'-phosphotransferase (EC 2.7.1.35), encoded by WKK_RS00355 [WKK_00375]. KEGG R00174.
- pyridoxal + phosphate ⇌ pyridoxal 5'-phosphate + H2O in the intracellular. pyridoxal-5'-phosphate phosphohydrolase (EC 3.1.3.74), encoded by WKK_RS00355 [WKK_00375]. KEGG R00173.
- 2 H(+) + NADH(2-) + (2S)-2-amino-3-oxo-4-(phosphonatooxy)butanoate ⇌ 4-(phosphonooxy)-L-threonine + NAD(+) in the intracellular. NAD-dependent threonine 4-phosphate dehydrogenase (EC 1.1.1.262), no gene assigned. KEGG R05681.
- H(+) + NADH(2-) + (R)-3-hydroxy-2-oxo-4-(phosphonatoooxy)butanoate ⇌ 4-O-phosphonato-D-erythronate(3-) + NAD(+) in the intracellular. 4-phospho-D-erythronate:NAD+ 2-oxidoreductase (EC 1.1.1.290), encoded by MetaCyc_GH3T_451_MONOMER. KEGG R04210.
- H2O + D-erythrose 4-phosphate(2-) + NAD(+) ⇌ 2 H(+) + NADH(2-) + 4-O-phosphonato-D-erythronate(3-) in the intracellular. D-erythrose 4-phosphate:NAD+ oxidoreductase (EC 1.2.1.72), encoded by MetaCyc_GH3T_1093_MONOMER. KEGG R01825.
- 2-oxoglutarate + 4-(phosphonooxy)-L-threonine ⇌ (R)-3-hydroxy-2-oxo-4-(phosphonatoooxy)butanoate + L-glutamate in the intracellular. O-Phospho-4-hydroxy-L-threonine:2-oxoglutarate aminotransferase (EC 2.6.1.52), no gene assigned. KEGG R05085.

Genes: WKK_RS00355, MetaCyc_GH3T_451_MONOMER, MetaCyc_GH3T_1093_MONOMER